B_longum_NCC2705 (cumbof/muODE): succinate to chytochrome c oxidase via cytochrome c6
Organism: an organism or community that the file does not name
7 reactions and 2 genes.

- Fumarate + Menaquinol 8 → Succinate + Menaquinone 8 in the cytosol. fumarate reductase (EC 1.3.5.1), encoded by NC_004307_2_220 or NC_004307_2_630.
- Succinate + Ubiquinone-8 → Fumarate + Ubiquinol-8 in the cytosol. fumarate reductase complex (i.e. FRD, involved in anaerobic respiration, repressed in aerobic respiration) (EC 1.3.5.1), encoded by NC_004307_2_220 or NC_004307_2_630.
- Fumarate + 2-Demethylmenaquinol 8 → Succinate + 2-Demethylmenaquinone 8 in the cytosol. fumarate reductase (EC 1.3.5.1), encoded by NC_004307_2_220 or NC_004307_2_630.
- Succinate + Ubiquinone-6 → Fumarate + Ubiquinol-6 in the cytosol. Succinic dehydrogenase (EC 1.3.5.1), encoded by NC_004307_2_220 or NC_004307_2_630.
- Fumarate + Menaquinol6 → Succinate + Menaquinone6 in the cytosol. fumarate reductase (EC 1.3.5.1), encoded by NC_004307_2_220 or NC_004307_2_630.
- Fumarate [cytosol] + mql7 [extracellular space] ⇌ Succinate [cytosol] + Menaquinone 7 [extracellular space]. succinate dehydrogenase (menaquinol 7:0 proton) (EC 1.3.5.1), encoded by NC_004307_2_220 or NC_004307_2_630.
- Fumarate [cytosol] + methymenaquinol 7 [extracellular space] → Succinate [cytosol] + methylmenaquinone 7 [extracellular space]. succinate dehydrogenase (methylmenaquinol 7: 0proton) (EC 1.3.5.1), encoded by NC_004307_2_220 or NC_004307_2_630.

Genes: NC_004307_2_220, NC_004307_2_630